glycogen degradation II in an organism or community that the file does not name
Subsystem of GCA_002959915.1 (dienerlab/2026_strain_course), a genome-scale metabolic model of an organism or community that the file does not name. It holds 5 reactions and 2 genes.

- Glucose-1-phosphate <-> D-glucose-6-phosphate in the cytosol. alpha-D-Glucose 1-phosphate 1,6-phosphomutase (EC 5.4.2.2), encoded by PPDE01000003_1_149. KEGG R08639; MetaNetX MNXR102548.
- Ribose 1-phosphate <-> ribose-5-phosphate in the cytosol. D-Ribose 1,5-phosphomutase (EC 5.4.2.2), encoded by PPDE01000003_1_149 or PPDE01000008_1_172. MetaNetX MNXR106810.
- alpha-D-Hexose 1-phosphate <-> alpha-D-Hexose 6-phosphate in the cytosol. alpha-D-Hexose 1-phosphate 1,6-phosphomutase (EC 5.4.2.2), encoded by PPDE01000003_1_149. KEGG R03319; MetaNetX MNXR108091.
- Glucose-1-phosphate <-> beta-D-Glucose 6-phosphate in the cytosol. alpha-D-glucose 1,6-phosphomutase (EC 5.4.2.2), encoded by PPDE01000003_1_149.
- Ribose 1-phosphate <-> alpha-D-Ribose 5-phosphate in the cytosol. D-Ribose 1,5-phosphomutase (EC 5.4.2.2), encoded by PPDE01000003_1_149 or PPDE01000008_1_172.

Genes: PPDE01000003_1_149, PPDE01000008_1_172